Automatically generated from KEGG database (SysBioChalmers/RAVEN): Galactose metabolism
Organism: an organism or community that the file does not name
57 reactions.

reaction | equation | compartment | EC | gene rule | PMID
galactosylglycerol galactohydrolase | H2O + Galactosylglycerol <=> Glycerol + Galactose | several | 3.2.1.22 | - | -
galactitol:NAD+ 1-oxidoreductase | NADH + H+ + Galactose <=> NAD + Dulcose | several | 1.1.1.21 | - | -
galactitol:NADP+ 1-oxidoreductase | NADPH + H+ + Galactose <=> NADP + Dulcose | several | 1.1.1.21 | - | -
galactitol:NAD+ 2-oxidoreductase | NAD + Dulcose <=> NADH + H+ + D-Tagatose | several | 1.1.1.16 | - | -
ATP:D-tagatose 6-phosphotransferase | ATP + D-Tagatose <=> ADP + D-Tagatose 6-phosphate | several | 2.7.1.101 | - | -
ATP:D-tagatose-6-phosphate 1-phosphotransferase | ATP + D-Tagatose 6-phosphate <=> ADP + D-Tagatose 1,6-biphosphate | several | 2.7.1.11, 2.7.1.56, 2.7.1.144 | - | -
D-tagatose 1,6-bisphosphate D-glyceraldehyde-3-phosphate-lyase (glycerone-phosphate-forming) | D-Tagatose 1,6-biphosphate <=> Glycerone-phosphate + Glyceraldehyde3-phosphate | several | 4.1.2.40 | - | -
2-dehydro-3-deoxy-6-phospho-D-galactonate D-glyceraldehyde-3-phospho-lyase (pyruvate-forming) | 2-Dehydro-3-deoxy-D-galactonate 6-phosphate <=> Pyruvate + Glyceraldehyde3-phosphate | several | 4.1.2.21, 4.1.2.55 | - | -
2-dehydro-3-deoxy-D-galactonate D-glyceraldehyde-lyase (pyruvate-forming) | 2-Dehydro-3-deoxy-D-galactonate <=> Pyruvate + D-Glyceraldehyde | several | 4.1.2.51, 4.1.2.55 | - | -
CTP:D-tagatose 6-phosphate 1-phosphotransferase | CTP + D-Tagatose 6-phosphate <=> CDP + D-Tagatose 1,6-biphosphate | several | 2.7.1.11 | - | -
UTP:D-tagatose 6-phosphate 1-phosphotransferase | UTP + D-Tagatose 6-phosphate <=> UDP + D-Tagatose 1,6-biphosphate | several | 2.7.1.11 | - | -
ITP:D-tagatose 6-phosphate 1-phosphotransferase | ITP + D-Tagatose 6-phosphate <=> IDP + D-Tagatose 1,6-biphosphate | several | 2.7.1.11 | - | -
D-galactose 6-phosphate ketol-isomerase | 6-Phospho-D-galactose <=> D-Tagatose 6-phosphate | several | 5.3.1.26 | - | -
galactitol-1-phosphate:NAD oxidoreductase | NAD + Galactitol 1-phosphate <=> NADH + H+ + D-Tagatose 6-phosphate | several | 1.1.1.251 | - | -
rxn11877 | H2O + D-Galactosamine 6-phosphate <=> NH3 + D-Tagatose 6-phosphate | several | 3.5.99.- | - | -
D-tagatose 6-phosphate 4-epimerase | D-Tagatose 6-phosphate <=> D-fructose-6-phosphate | several | 5.1.3.40 | - | -
R13545 | Galactose <=> D-Tagatose | several | 5.3.1.4 | - | -
protein-N(pi)-phosphohistidine:galactitol 1-phosphotransferase | Dulcose + Protein N-pros-phosphohistidine <=> Protein histidine + Galactitol 1-phosphate | several | 2.7.1.200 | - | -
protein-N(pi)-phosphohistidine:lactose 6-phosphotransferase | LACT + Protein N-pros-phosphohistidine <=> Protein histidine + Lactose-6-phosphate | several | 2.7.1.207 | - | -
protein-N(pi)-phosphohistidine:N-acetyl-D-galactosamine 6-phosphotransferase | N-Acetyl-D-chondrosamine + Protein N-pros-phosphohistidine <=> Protein histidine + N-Acetyl-D-galactosamine 6-phosphate | several | 2.7.1.- | - | -
protein-N(pi)-phosphohistidine:D-galactosamine 6-phosphotransferase | D-Chondrosamine + Protein N-pros-phosphohistidine <=> Protein histidine + D-Galactosamine 6-phosphate | several | 2.7.1.- | - | -
N-acetyl-D-galactosamine 6-phosphate amidohydrolase | H2O + N-Acetyl-D-galactosamine 6-phosphate <=> Acetate + D-Galactosamine 6-phosphate | several | 3.5.1.- | - | -
lactose 6-phosphate 6-phosphogalactohydrolase | H2O + Lactose-6-phosphate <=> beta-D-Glucose + 6-Phospho-D-galactose | several | 3.2.1.85 | - | -
D-galactose:NAD+ 1-oxidoreductase | NAD + Galactose <=> NADH + H+ + D-Galactono-1,4-lactone | several | 1.1.1.48 | - | -
D-galactose:NADP+ 1-oxidoreductase | NADP + Galactose <=> NADPH + H+ + D-Galactono-1,4-lactone | several | 1.1.1.48, 1.1.1.120 | - | -
D-galactono-1,4-lactone hydroxyacylhydrolase | H2O + D-Galactono-1,4-lactone <=> D-Galactonate | several | 3.1.1.25 | - | -
D-galactose:oxygen 6-oxidoreductase | H2O + O2 + Galactose <=> H2O2 + D-Galactonate | several | 1.1.3.9 | - | -
D-galactonate hydro-lyase | D-Galactonate <=> H2O + 2-Dehydro-3-deoxy-D-galactonate | several | 4.2.1.6, 4.2.1.140 | - | -
ATP:2-dehydro-3-deoxy-D-galactonate 6-phosphotransferase | ATP + 2-Dehydro-3-deoxy-D-galactonate <=> ADP + 2-Dehydro-3-deoxy-D-galactonate 6-phosphate | several | 2.7.1.58, 2.7.1.178 | - | -
R10604 | H2O + D-Galactono-1,5-lactone <=> D-Galactonate | several | - | - | -
D-galactose:NADP+ 1-oxidoreductase | NADP + Galactose => NADPH + H+ + D-Galactono-1,5-lactone | several | 1.1.1.48, 1.1.1.120, 1.1.1.359, 1.1.1.360 | - | -
melibiose galactohydrolase | H2O + Melibiose <=> D-Glucose + Galactose | several | 3.2.1.22 | - | -
UDP-alpha-D-galactose:D-glucose 4-beta-D-galactosyltransferase | D-Glucose + UDP-galactose <=> UDP + LACT | several | 2.4.1.22 | - | -
lactose galactohydrolase | H2O + LACT <=> Galactose + ALPHA-D-GLUCOSE | several | 3.2.1.23, 3.2.1.108 | - | -
raffinose galactohydrolase | H2O + Melitose <=> Sucrose + Galactose | several | 3.2.1.22 | - | -
sucrose glucohydrolase | H2O + Sucrose <=> D-Glucose + D-Fructose | several | 3.2.1.10, 3.2.1.20, 3.2.1.26, 3.2.1.48 | - | -
raffinose fructohydrolase | H2O + Melitose <=> D-Fructose + Melibiose | several | 3.2.1.26 | - | -
stachyose fructohydrolase | H2O + Stachyose <=> D-Fructose + Manninotriose | several | 3.2.1.26 | - | -
rxn03838 | H2O + Manninotriose <=> Galactose + Melibiose | several | 3.2.1.22 | - | -
3-O-alpha-D-galactosyl-1D-myo-inositol galactohydrolase; | H2O + Galactinol <=> Galactose + L-Inositol | several | 3.2.1.22 | - | -
epimelibiose galactohydrolase | H2O + Epimelibiose <=> Galactose + D-Mannose | several | 3.2.1.22 | - | -
melibiitol galactohydrolase | H2O + Melibiitol <=> Galactose + Sorbitol | several | 3.2.1.22 | - | -
a-galactosidase (stachyose) | H2O + Stachyose <=> Galactose + Melitose | several | 3.2.1.22 | - | -
D-galactose:NAD+ 1-oxidoreductase | NAD + Galactose => NADH + H+ + D-Galactono-1,5-lactone | several | 1.1.1.48, 1.1.1.121, 1.1.1.359 | - | -
D-galactose 1-epimerase; | Galactose <=> alpha-D-Galactose | several | 5.1.3.3 | - | -
ATP:alpha-D-galactose 1-phosphotransferase | ATP + alpha-D-Galactose <=> ADP + D-Galactose 1-phosphate | several | 2.7.1.6 | - | -
UTP:alpha-D-galactose-1-phosphate uridylyltransferase | UTP + D-Galactose 1-phosphate <=> PPi + UDP-galactose | several | 2.7.7.10, 2.7.7.64 | - | -
UDP-glucose 4-epimerase; | UDP-glucose <=> UDP-galactose | several | 5.1.3.2 | - | -
UDP-alpha-D-galactopyranose furanomutase | UDP-galactose <=> UDP-D-galacto-1,4-furanose | several | 5.4.99.9 | - | -
UDP-glucose:alpha-D-galactose-1-phosphate uridylyltransferase | UDP-glucose + D-Galactose 1-phosphate <=> UDP-galactose + Glucose-1-phosphate | several | 2.7.7.12 | - | -
UDP-alpha-D-galactose:myo-inositol 3-alpha-D-galactosyltransferase; | UDP-galactose + L-Inositol <=> UDP + Galactinol | several | 2.4.1.123 | - | -
1-alpha-D-galactosyl-myo-inositol:sucrose 6-alpha-D-galactosyltransferase | Sucrose + Galactinol <=> L-Inositol + Melitose | several | 2.4.1.82 | - | -
1-alpha-D-galactosyl-myo-inositol:raffinose galactosyltransferase | Melitose + Galactinol <=> L-Inositol + Stachyose | several | 2.4.1.67 | - | -
UTP:alpha-D-glucose-1-phosphate uridylyltransferase | UTP + Glucose-1-phosphate <=> PPi + UDP-glucose | several | 2.7.7.9, 2.7.7.64 | - | -
alpha-D-glucose 1-phosphate 1,6-phosphomutase | Glucose-1-phosphate <=> 6-O-phosphonato-alpha-D-glucopyranose | several | 5.4.2.2, 5.4.2.5 | - | -
ATP:alpha-D-glucose 6-phosphotransferase | ATP + ALPHA-D-GLUCOSE <=> ADP + 6-O-phosphonato-alpha-D-glucopyranose | several | 2.7.1.1, 2.7.1.2 | - | -
alpha-D-glucose 6-phosphate phosphohydrolase | H2O + 6-O-phosphonato-alpha-D-glucopyranose <=> Phosphate + ALPHA-D-GLUCOSE | several | 3.1.3.9 | - | -